Pathway: Metabolic pathways - Pulveribacter suum (part 6 of 8)
KEGG pathway melm01100
Organism: Pulveribacter suum (Prokaryotes > Bacteria > Betaproteobacteria > Pulveribacter)
Genes are placed on KEGG's reference pathway by orthology. The organism may not use every step.

## Further reactions
  3-Oxopropanoate <=> Acetyl-CoA. 3-Oxopropanoate + CoA + NAD+ <=> Acetyl-CoA + CO2 + NADH + H+ (R00705, EC 1.2.1.18, 1.2.1.27). Catalysed by malonate-semialdehyde dehydrogenase (acetylating) / methylmalonate-semialdehyde dehydrogenase: mmsA (C7H73_09830).
  3-Oxopropanoate <=> Acetyl-CoA. 3-Oxopropanoate + CoA + NADP+ <=> Acetyl-CoA + CO2 + NADPH + H+ (R00706, EC 1.2.1.18). Catalysed by malonate-semialdehyde dehydrogenase (acetylating) / methylmalonate-semialdehyde dehydrogenase: mmsA.
  5-Carboxymethyl-2-hydroxymuconate <=> 5-Carboxy-2-oxohept-3-enedioate (R04379, EC 5.3.3.10). Catalysed by 5-carboxymethyl-2-hydroxymuconate isomerase: C7H73_13070.
  Acetoacetate <=> (R)-3-Hydroxybutanoate. (R)-3-Hydroxybutanoate + NAD+ <=> Acetoacetate + NADH + H+ (R01361, EC 1.1.1.30). Catalysed by 3-hydroxybutyrate dehydrogenase: C7H73_09700.
  1-Dephospho-KDO2-lipid A <=> 1-PEtN-KDO2-lipid A. Phosphatidylethanolamine + 1-Dephospho-KDO2-lipid A <=> Diacylglycerol + 1-PEtN-KDO2-lipid A (R12202, EC 2.7.8.43). Catalysed by lipid A ethanolaminephosphotransferase: C7H73_08155.
  L-Serine <=> Pyruvate. L-Serine <=> Pyruvate + Ammonia (R00220, EC 4.3.1.17, 4.3.1.19). Catalysed by L-serine dehydratase: C7H73_02210; threonine dehydratase: C7H73_02095, ilvA, C7H73_15365.
  3-Aminopropanal <=> beta-Alanine. 3-Aminopropanal + NAD+ + H2O <=> beta-Alanine + NADH + H+ (R00904, EC 1.2.1.3). Catalysed by aldehyde dehydrogenase (NAD+): C7H73_09760.
  8-Amino-7-(carboxyamino)nonanoate <=> Dethiobiotin. 8-Amino-7-(carboxyamino)nonanoate + ATP <=> Dethiobiotin + ADP + Orthophosphate (R12934, EC 6.3.3.3). Catalysed by dethiobiotin synthetase: bioD.
  CDP-4-dehydro-6-deoxy-D-glucose <=> CDP-4-dehydro-3,6-dideoxy-D-glucose. CDP-4-dehydro-3,6-dideoxy-D-glucose + NAD+ + H2O <=> CDP-4-dehydro-6-deoxy-D-glucose + NADH + H+ (R03391, EC 1.17.1.1). Catalysed by CDP-4-dehydro-6-deoxyglucose reductase, E3: C7H73_06470.
  CDP-4-dehydro-6-deoxy-D-glucose <=> CDP-4-dehydro-3,6-dideoxy-D-glucose. CDP-4-dehydro-3,6-dideoxy-D-glucose + NADP+ + H2O <=> CDP-4-dehydro-6-deoxy-D-glucose + NADPH + H+ (R03392, EC 1.17.1.1). Catalysed by CDP-4-dehydro-6-deoxyglucose reductase, E3: C7H73_06470.
  L-Histidine <=> Hercynine. L-Histidine + 3 S-Adenosyl-L-methionine + H+ <=> Hercynine + 3 S-Adenosyl-L-homocysteine (R01169, EC 2.1.1.44). Catalysed by L-histidine Nalpha-methyltransferase: egtD (C7H73_10480).
  1D-myo-Inositol 3-phosphate <=> myo-Inositol. 1D-myo-Inositol 3-phosphate + H2O <=> myo-Inositol + Orthophosphate (R01187, EC 3.1.3.25). Catalysed by myo-inositol-1(or 4)-monophosphatase: C7H73_11960.
  (S)-Malate <=> Pyruvate + CO2. (S)-Malate + NADP+ <=> Pyruvate + CO2 + NADPH + H+ (R00216, EC 1.1.1.40). Catalysed by malate dehydrogenase (oxaloacetate-decarboxylating)(NADP+): C7H73_00810, C7H73_12305.
  Sulfate <=> Adenylyl sulfate. ATP + Sulfate <=> Diphosphate + Adenylyl sulfate (R00529, EC 2.7.7.4). Catalysed by sulfate adenylyltransferase subunit 1: C7H73_11850; sulfate adenylyltransferase subunit 2: C7H73_11845.
  3'-Phosphoadenylyl sulfate <=> Sulfite. Thioredoxin + 3'-Phosphoadenylyl sulfate <=> Thioredoxin disulfide + Sulfite + Adenosine 3',5'-bisphosphate (R02021, EC 1.8.4.8). Catalysed by phosphoadenosine phosphosulfate reductase: C7H73_11840.
  Sulfite <=> Hydrogen sulfide. Hydrogen sulfide + 3 NADP+ + 3 H2O <=> Sulfite + 3 NADPH + 3 H+ (R00858, EC 1.8.1.2). Catalysed by sulfite reductase (NADPH) hemoprotein beta-component: C7H73_11830.
  1-Acyl-sn-glycerol 3-phosphate <=> Phosphatidate. Phosphatidate + CoA <=> 1-Acyl-sn-glycerol 3-phosphate + Acyl-CoA (R02241, EC 2.3.1.51). Catalysed by 1-acyl-sn-glycerol-3-phosphate acyltransferase: C7H73_04575, C7H73_15130.
  2,5-Dioxopentanoate <=> 2-Oxoglutarate. 2,5-Dioxopentanoate + NADP+ + H2O <=> 2-Oxoglutarate + NADPH + H+ (R00264, EC 1.2.1.3). Catalysed by aldehyde dehydrogenase (NAD+): C7H73_09760.
  (S)-1-Pyrroline-5-carboxylate <=> L-Proline. L-Proline + NAD+ <=> (S)-1-Pyrroline-5-carboxylate + NADH + H+ (R01248, EC 1.5.1.2). Catalysed by pyrroline-5-carboxylate reductase: C7H73_00570.
  Canthaxanthin <=> Phoenicoxanthin. Canthaxanthin + 2 Reduced ferredoxin + H+ + Oxygen <=> Phoenicoxanthin + 2 Oxidized ferredoxin + H2O (R07568, EC 1.14.15.24). Catalysed by beta-carotene 3-hydroxylase: C7H73_12410.
  Phoenicoxanthin <=> Astaxanthin. Phoenicoxanthin + 2 Reduced ferredoxin + H+ + Oxygen <=> Astaxanthin + 2 Oxidized ferredoxin + H2O (R07572, EC 1.14.15.24). Catalysed by beta-carotene 3-hydroxylase: C7H73_12410.
  Succinate semialdehyde <=> Succinate. Succinate semialdehyde + NAD+ + H2O <=> Succinate + NADH + H+ (R00713, EC 1.2.1.16). Catalysed by succinate-semialdehyde dehydrogenase / glutarate-semialdehyde dehydrogenase: C7H73_08885, C7H73_12715.
  Succinate semialdehyde <=> Succinate. Succinate semialdehyde + NADP+ + H2O <=> Succinate + NADPH + H+ (R00714, EC 1.2.1.16, 1.2.1.79). Catalysed by succinate-semialdehyde dehydrogenase / glutarate-semialdehyde dehydrogenase: C7H73_08885, C7H73_12715.
  Prephenate <=> L-Arogenate. Oxaloacetate + L-Arogenate <=> L-Aspartate + Prephenate (R01731, EC 2.6.1.57). Catalysed by aromatic-amino-acid transaminase: C7H73_10280.
  Siroheme <=> 12,18-Didecarboxysiroheme. Siroheme <=> 12,18-Didecarboxysiroheme + 2 CO2 (R12000, EC 4.1.1.111). Catalysed by siroheme decarboxylase: C7H73_08590, C7H73_08595, C7H73_08600.
  L-Arogenate <=> L-Phenylalanine. L-Arogenate <=> L-Phenylalanine + H2O + CO2 (R00691, EC 4.2.1.51). Catalysed by chorismate mutase / prephenate dehydratase: C7H73_09985.
  Nitrate <=> Nitrite. Nitrate + Hydroquinone <=> Nitrite + Quinone + H2O (R09497, EC 1.7.5.1). Catalysed by nitrate reductase / nitrite oxidoreductase, alpha subunit: C7H73_00305; nitrate reductase / nitrite oxidoreductase, beta subunit: narH; nitrate reductase gamma subunit: narI.
  Starch <=> D-Glucose 1-phosphate. Starch + Orthophosphate <=> Amylose + D-Glucose 1-phosphate (R02111, EC 2.4.1.1). Catalysed by 4-alpha-glucanotransferase: C7H73_09320.
  Hexadecanoic acid <=> Palmitoyl-CoA. ATP + Hexadecanoic acid + CoA <=> AMP + Palmitoyl-CoA + Diphosphate (R01280, EC 6.2.1.3). Catalysed by long-chain-fatty-acid---CoA ligase: C7H73_00160, C7H73_01005, C7H73_01790, C7H73_09440, C7H73_12740.
  Ubiquinone + NADH + H+ => Ubiquinol + NAD+. Ubiquinone + NADH + H+ + 4 H+ <=> Ubiquinol + NAD+ + 4 H+ (R11945, EC 7.1.1.2). Catalysed by NADH-quinone oxidoreductase subunit A: C7H73_13380; NADH-quinone oxidoreductase subunit B: C7H73_13375; NADH-quinone oxidoreductase subunit C: C7H73_13370; NADH-quinone oxidoreductase subunit D: C7H73_13365; NADH-quinone oxidoreductase subunit E: C7H73_13360; NADH-quinone oxidoreductase subunit F: C7H73_13355; NADH-quinone oxidoreductase subunit G: C7H73_13350; NADH-quinone oxidoreductase subunit H: C7H73_13345; NADH-quinone oxidoreductase subunit I: C7H73_13340; NADH-quinone oxidoreductase subunit J: C7H73_13335; NADH-quinone oxidoreductase subunit K: C7H73_13330; NADH-quinone oxidoreductase subunit L: C7H73_13325; NADH-quinone oxidoreductase subunit M: C7H73_13320; NADH-quinone oxidoreductase subunit N: C7H73_13315.
  D-Ribose 5-phosphate <=> 5-Phospho-alpha-D-ribose 1-diphosphate. ATP + D-Ribose 5-phosphate <=> AMP + 5-Phospho-alpha-D-ribose 1-diphosphate (R01049, EC 2.7.6.1). Catalysed by ribose-phosphate pyrophosphokinase: C7H73_13545.
  Thiosulfate <=> Sulfate. Thiosulfate + 5 H2O + 8 Ferricytochrome c <=> 2 Sulfate + 8 Ferrocytochrome c + 10 H+ (R10151). Catalysed by sulfur-oxidizing protein SoxY: C7H73_12950; sulfur-oxidizing protein SoxZ: C7H73_12955.
  Hydrogen sulfide <=> Sulfur. Hydrogen sulfide + 2 Ferricytochrome c <=> Sulfur + 2 Ferrocytochrome c + 2 H+ (R09499, EC 1.8.2.3). Catalysed by sulfide dehydrogenase [flavocytochrome c] flavoprotein chain: C7H73_12935; cytochrome subunit of sulfide dehydrogenase: C7H73_12930.
  2-Oxoadipate <=> Glutaryl-CoA. 2-Oxoadipate + CoA + NAD+ <=> Glutaryl-CoA + CO2 + NADH + H+ (R01933, EC 1.2.1.-). Catalysed by dihydrolipoyl dehydrogenase: lpdA, C7H73_10300; 2-oxoglutarate dehydrogenase E2 component (dihydrolipoamide succinyltransferase): C7H73_08450.
  Malonyl-[acyl-carrier protein] + Hexadecanoyl-[acp] <=> 3-Oxostearoyl-[acp]. Hexadecanoyl-[acp] + Malonyl-[acyl-carrier protein] <=> 3-Oxostearoyl-[acp] + Acyl-carrier protein + CO2 (R07762, EC 2.3.1.179, 2.3.1.41). Catalysed by 3-oxoacyl-[acyl-carrier-protein] synthase I: C7H73_15250; 3-oxoacyl-[acyl-carrier-protein] synthase II: fabF.
  3-Oxostearoyl-[acp] <=> (3R)-3-Hydroxyoctadecanoyl-[acyl-carrier protein]. 3-Oxostearoyl-[acp] + NADPH + H+ <=> (3R)-3-Hydroxyoctadecanoyl-[acyl-carrier protein] + NADP+ (R07763, EC 1.1.1.100). Catalysed by 3-oxoacyl-[acyl-carrier protein] reductase: C7H73_01175, C7H73_05225, fabG.
  (3R)-3-Hydroxyoctadecanoyl-[acyl-carrier protein] <=> (2E)-Octadecenoyl-[acp]. (3R)-3-Hydroxyoctadecanoyl-[acyl-carrier protein] <=> (2E)-Octadecenoyl-[acp] + H2O (R07764, EC 2.3.1.-, 4.2.1.-). Catalysed by 3-hydroxyacyl-[acyl-carrier-protein] dehydratase: fabZ.
  (2E)-Octadecenoyl-[acp] <=> Octadecanoyl-[acyl-carrier protein]. (2E)-Octadecenoyl-[acp] + NADH + H+ <=> Octadecanoyl-[acyl-carrier protein] + NAD+ (R07765, EC 1.3.1.9). Catalysed by enoyl-[acyl-carrier protein] reductase I: C7H73_08390.
  Retinol <=> Retinal. Retinol + NAD+ <=> Retinal + NADH + H+ (R02124, EC 1.1.1.1). Catalysed by S-(hydroxymethyl)glutathione dehydrogenase / alcohol dehydrogenase: C7H73_07105.
  Links beta-Carotene and Zeaxanthin. beta-Carotene + 4 Reduced ferredoxin + 2 H+ + 2 Oxygen <=> Zeaxanthin + 4 Oxidized ferredoxin + 2 H2O (R09747, EC 1.14.15.24). Catalysed by beta-carotene 3-hydroxylase: C7H73_12410.
  CoA <=> Acyl-carrier protein. CoA + Apo-[acyl-carrier protein] <=> Adenosine 3',5'-bisphosphate + Acyl-carrier protein (R01625, EC 2.7.8.7). Catalysed by holo-[acyl-carrier protein] synthase: C7H73_05910, acpS (C7H73_11295).
  Acetyl-CoA <=> Malonyl-CoA. Malonyl-CoA <=> Acetyl-CoA + CO2 (R00233, EC 4.1.1.9). Catalysed by malonyl-CoA decarboxylase: C7H73_06885.
  Acetoacetyl-CoA <=> Acetoacetate. Succinyl-CoA + Acetoacetate <=> Succinate + Acetoacetyl-CoA (R00410, EC 2.8.3.5). Catalysed by 3-oxoacid CoA-transferase subunit A: C7H73_08180; 3-oxoacid CoA-transferase subunit B: C7H73_08185.
  Acetoacetyl-CoA <=> Acetoacetate. ATP + Acetoacetate + CoA <=> AMP + Diphosphate + Acetoacetyl-CoA (R01357, EC 6.2.1.16). Catalysed by acetoacetyl-CoA synthetase: C7H73_02015.
  Acetoacetyl-CoA <=> (S)-3-Hydroxybutanoyl-CoA. (S)-3-Hydroxybutanoyl-CoA + NADP+ <=> Acetoacetyl-CoA + NADPH + H+ (R01976, EC 1.1.1.157). Catalysed by 3-hydroxybutyryl-CoA dehydrogenase: C7H73_00065, C7H73_11910.
  (S)-3-Hydroxybutanoyl-CoA <=> (R)-3-Hydroxybutanoyl-CoA (R03276, EC 5.1.2.3). Catalysed by 3-hydroxyacyl-CoA dehydrogenase / enoyl-CoA hydratase / 3-hydroxybutyryl-CoA epimerase: C7H73_12760.
  (R)-3-Hydroxybutanoyl-CoA <=> Poly-beta-hydroxybutyrate. n (R)-3-Hydroxybutanoyl-CoA <=> Poly-beta-hydroxybutyrate + n CoA (R04254, EC 2.3.1.304). Catalysed by poly[(R)-3-hydroxyalkanoate] polymerase subunit PhaC: C7H73_09365.
  Poly-beta-hydroxybutyrate <=> (R)-3-((R)-3-Hydroxybutanoyloxy)butanoate. Poly-beta-hydroxybutyrate + H2O <=> Poly[(R)-3-hydroxybutanoate]x + (R)-3-((R)-3-Hydroxybutanoyloxy)butanoate (R05118, EC 3.1.1.75). Catalysed by poly(3-hydroxybutyrate) depolymerase: C7H73_09420.
  (R)-3-((R)-3-Hydroxybutanoyloxy)butanoate <=> (R)-3-Hydroxybutanoate. (R)-3-((R)-3-Hydroxybutanoyloxy)butanoate + H2O <=> 2 (R)-3-Hydroxybutanoate (R00048, EC 3.1.1.22). Catalysed by hydroxybutyrate-dimer hydrolase: C7H73_14385.
  3-Oxopropanoate <=> beta-Alanine. L-Alanine + 3-Oxopropanoate <=> Pyruvate + beta-Alanine (R00907, EC 2.6.1.18). Catalysed by beta-alanine--pyruvate transaminase: C7H73_00815.
  Methylmalonate <=> (R)-Methylmalonyl-CoA. Methylmalonate + CoA + ATP <=> (R)-Methylmalonyl-CoA + AMP + Diphosphate (R03383, EC 6.2.1.-). Catalysed by malonyl-CoA/methylmalonyl-CoA synthetase: C7H73_06895.
  Propanoyl-CoA <=> 2-Methylacetoacetyl-CoA. Propanoyl-CoA + Acetyl-CoA <=> CoA + 2-Methylacetoacetyl-CoA (R00927, EC 2.3.1.16). Catalysed by acetyl-CoA acyltransferase: C7H73_14920.
  Propanoyl-CoA <=> Enzyme N6-(S-propyldihydrolipoyl)lysine. Propanoyl-CoA + Enzyme N6-(dihydrolipoyl)lysine <=> CoA + Enzyme N6-(S-propyldihydrolipoyl)lysine (R10998, EC 2.3.1.168). Catalysed by 2-oxoisovalerate dehydrogenase E2 component (dihydrolipoyl transacylase): C7H73_15170.
  2,5-Dichloro-4-oxohex-2-enedioate <=> 2,5-Dichloro-carboxymethylenebut-2-en-4-olide. 2,5-Dichloro-carboxymethylenebut-2-en-4-olide + H2O <=> 2,5-Dichloro-4-oxohex-2-enedioate (R06835, EC 3.1.1.45). Catalysed by carboxymethylenebutenolidase: C7H73_02595.
  Fumarate <=> L-Aspartate. L-Aspartate <=> Fumarate + Ammonia (R00490, EC 4.3.1.1). Catalysed by aspartate ammonia-lyase: aspA (C7H73_10755).
  L-Glutamate <=> L-Glutamine. L-Glutamine + H2O <=> L-Glutamate + Ammonia (R00256, EC 3.5.1.38, 6.3.5.5). Catalysed by carbamoyl-phosphate synthase large subunit: carB; carbamoyl-phosphate synthase small subunit: C7H73_09685; glutamin-(asparagin-)ase: C7H73_03415.
  L-Glutamate <=> D-Glutamate (R00260, EC 5.1.1.3). Catalysed by glutamate racemase: murI (C7H73_06845).
  2-Oxoglutarate <=> L-Glutamate. 2 L-Glutamate + NADP+ <=> L-Glutamine + 2-Oxoglutarate + NADPH + H+ (R00114, EC 1.4.1.13). Catalysed by glutamate synthase (NADPH) large chain: C7H73_14190; glutamate synthase (NADPH) small chain: gltD.
  L-Glutamate <=> (S)-1-Pyrroline-5-carboxylate. (S)-1-Pyrroline-5-carboxylate + NAD+ + 2 H2O <=> L-Glutamate + NADH + H+ (R00707, EC 1.2.1.88). Catalysed by RHH-type transcriptional regulator, proline utilization regulon repressor / proline dehydrogenase / delta 1-pyrroline-5-carboxylate dehydrogenase: putA.
  2-Oxoglutarate <=> L-Glutamate. L-Glutamate + NAD+ + H2O <=> 2-Oxoglutarate + Ammonia + NADH + H+ (R00243, EC 1.4.1.3). Catalysed by glutamate dehydrogenase (NAD(P)+): C7H73_02240.
  Glyoxylate <=> Glycolate. Glycolate + NADP+ <=> Glyoxylate + NADPH + H+ (R00465, EC 1.1.1.79). Catalysed by glyoxylate/hydroxypyruvate/2-ketogluconate reductase: C7H73_07545; glyoxylate/hydroxypyruvate reductase: C7H73_03995.
  L-erythro-4-Hydroxyglutamate <=> L-1-Pyrroline-3-hydroxy-5-carboxylate. L-1-Pyrroline-3-hydroxy-5-carboxylate + NAD+ + 2 H2O <=> L-erythro-4-Hydroxyglutamate + NADH + H+ (R04444, EC 1.2.1.88). Catalysed by RHH-type transcriptional regulator, proline utilization regulon repressor / proline dehydrogenase / delta 1-pyrroline-5-carboxylate dehydrogenase: putA.
  L-erythro-4-Hydroxyglutamate <=> L-1-Pyrroline-3-hydroxy-5-carboxylate. L-1-Pyrroline-3-hydroxy-5-carboxylate + NADP+ + 2 H2O <=> L-erythro-4-Hydroxyglutamate + NADPH + H+ (R04445, EC 1.2.1.88). Catalysed by RHH-type transcriptional regulator, proline utilization regulon repressor / proline dehydrogenase / delta 1-pyrroline-5-carboxylate dehydrogenase: putA.
  L-erythro-4-Hydroxyglutamate <=> L-4-Hydroxyglutamate semialdehyde. L-erythro-4-Hydroxyglutamate + NADH + H+ <=> L-4-Hydroxyglutamate semialdehyde + NAD+ + H2O (R05051, EC 1.2.1.88). Catalysed by RHH-type transcriptional regulator, proline utilization regulon repressor / proline dehydrogenase / delta 1-pyrroline-5-carboxylate dehydrogenase: putA.
  Glyoxylate <=> Glycolate. Glycolate + Acceptor <=> Glyoxylate + Reduced acceptor (R00476, EC 1.1.99.14). Catalysed by glycolate dehydrogenase FAD-linked subunit: C7H73_00355; glycolate dehydrogenase FAD-binding subunit: C7H73_02330; glycolate dehydrogenase iron-sulfur subunit: C7H73_02340.
  Ammonia <=> Hydroxylamine. Ammonia + NAD+ + H2O <=> Hydroxylamine + NADH + H+ (R00143, EC 1.7.99.1). Catalysed by nitrite reductase (NO-forming) / hydroxylamine reductase: C7H73_08620.
  alpha-Aminopropiononitrile <=> Alanine. alpha-Aminopropiononitrile + 2 H2O <=> Alanine + Ammonia (R03542, EC 3.5.5.1). Catalysed by nitrilase: C7H73_01480.
  gamma-Amino-gamma-cyanobutanoate <=> Glutamate. gamma-Amino-gamma-cyanobutanoate + 2 H2O <=> Glutamate + Ammonia (R01887, EC 3.5.5.1). Catalysed by nitrilase: C7H73_01480.
  Pyruvate <=> (S)-Lactate. (S)-Lactate + 2 Ferricytochrome c <=> Pyruvate + 2 Ferrocytochrome c + 2 H+ (R00196, EC 1.1.2.3). Catalysed by L-lactate dehydrogenase (cytochrome): C7H73_12820, C7H73_13010.
  Acetate <=> Acetyl adenylate. ATP + Acetate <=> Diphosphate + Acetyl adenylate (R00316, EC 6.2.1.1). Catalysed by acetyl-CoA synthetase: acs.
  Acetyl adenylate <=> Acetyl-CoA. Acetyl adenylate + CoA <=> AMP + Acetyl-CoA (R00236, EC 6.2.1.1). Catalysed by acetyl-CoA synthetase: acs.
  Acetaldehyde <=> Acetate. Acetaldehyde + NAD+ + H2O <=> Acetate + NADH + H+ (R00710, EC 1.2.1.3). Catalysed by aldehyde dehydrogenase (NAD+): C7H73_09760.
  Pyruvate <=> (R)-Lactate. (R)-Lactate + 2 Ferricytochrome c <=> Pyruvate + 2 Ferrocytochrome c + 2 H+ (R00197, EC 1.1.2.4). Catalysed by D-lactate dehydrogenase (cytochrome): C7H73_01945.
  Acetyl phosphate <=> Acetate. Acetyl phosphate + H2O <=> Acetate + Orthophosphate (R00317, EC 3.6.1.7). Catalysed by acylphosphatase: C7H73_01705.
  Pyruvate <=> Acetyl-CoA. Pyruvate + CoA + NAD+ <=> Acetyl-CoA + CO2 + NADH + H+ (R00209, EC 1.2.1.104). Catalysed by pyruvate dehydrogenase E1 component: aceE (C7H73_10165); dihydrolipoyl dehydrogenase: lpdA, C7H73_10300; pyruvate dehydrogenase E2 component (dihydrolipoyllysine-residue acetyltransferase): aceF (C7H73_10160).
  Pyruvate <=> L-Cysteine. L-Cysteine + H2O <=> Hydrogen sulfide + Pyruvate + Ammonia (R00782, EC 4.4.1.13). Catalysed by cysteine-S-conjugate beta-lyase: C7H73_10385.
  L-Cystine <=> Thiocysteine. L-Cystine + H2O <=> Pyruvate + Ammonia + Thiocysteine (R02408, EC 4.4.1.13). Catalysed by cysteine-S-conjugate beta-lyase: C7H73_10385.
  D-Alanine <=> D-Alanyl-D-alanine. ATP + 2 D-Alanine <=> ADP + Orthophosphate + D-Alanyl-D-alanine (R01150, EC 6.3.2.4). Catalysed by D-alanine-D-alanine ligase: C7H73_04205.
  Pyruvate <=> Mercaptopyruvate. Mercaptopyruvate + Thioredoxin <=> Hydrogen sulfide + Pyruvate + Thioredoxin disulfide (R03105, EC 2.8.1.2). Catalysed by thiosulfate/3-mercaptopyruvate sulfurtransferase: C7H73_12710.
  L-Cysteine + [Enzyme]-cysteine <=> [Enzyme]-S-sulfanylcysteine. [Enzyme]-cysteine + L-Cysteine <=> [Enzyme]-S-sulfanylcysteine + L-Alanine (R07460, EC 2.8.1.7). Catalysed by cysteine desulfurase: C7H73_10265.
  Phosphoenolpyruvate <=> Pyruvate. Nucleoside triphosphate + Pyruvate <=> NDP + Phosphoenolpyruvate (R02320, EC 2.7.1.40). Catalysed by pyruvate kinase: pyk.
  Oxaloacetate <=> L-Aspartate. L-Aspartate + H2O + Oxygen <=> Oxaloacetate + Ammonia + Hydrogen peroxide (R00357, EC 1.4.3.16). Catalysed by L-aspartate oxidase: C7H73_04960.
  2-Oxoglutarate <=> Succinyl-CoA. 2-Oxoglutarate + CoA + NAD+ <=> Succinyl-CoA + CO2 + NADH + H+ (R08549, EC 1.2.1.105). Catalysed by 2-oxoglutarate dehydrogenase E1 component: sucA; dihydrolipoyl dehydrogenase: lpdA, C7H73_10300; 2-oxoglutarate dehydrogenase E2 component (dihydrolipoamide succinyltransferase): C7H73_08450.
  D-Glutamate <=> D-Glutamine. D-Glutamine + H2O <=> D-Glutamate + Ammonia (R01579, EC 3.5.1.38). Catalysed by glutamin-(asparagin-)ase: C7H73_03415.
  Succinate semialdehyde <=> 2,4-Dihydroxyhept-2-enedioate. Succinate semialdehyde + Pyruvate <=> 2,4-Dihydroxyhept-2-enedioate (R01647, EC 4.1.2.52). Catalysed by 4-hydroxy-2-oxoheptanedioate aldolase: C7H73_00070.
  4-Hydroxybutanoic acid <=> Succinate semialdehyde. 4-Hydroxybutanoic acid + NAD+ <=> Succinate semialdehyde + NADH + H+ (R01644, EC 1.1.1.61). Catalysed by 4-hydroxybutyrate dehydrogenase: C7H73_08270.
  2-Methylpropanoyl-CoA <=> 2-Methylprop-2-enoyl-CoA. 2-Methylpropanoyl-CoA + Acceptor <=> 2-Methylprop-2-enoyl-CoA + Reduced acceptor (R02661, EC 1.3.8.1, 1.3.8.7). Catalysed by butyryl-CoA dehydrogenase: C7H73_03880; acyl-CoA dehydrogenase: C7H73_09015, C7H73_12850.
  2-Methylprop-2-enoyl-CoA <=> (S)-3-Hydroxyisobutyryl-CoA. 2-Methylprop-2-enoyl-CoA + H2O <=> (S)-3-Hydroxyisobutyryl-CoA (R04224, EC 4.2.1.17). Catalysed by enoyl-CoA hydratase: C7H73_04440; 3-hydroxyacyl-CoA dehydrogenase / enoyl-CoA hydratase / 3-hydroxybutyryl-CoA epimerase: C7H73_12760.
  (S)-3-Hydroxyisobutyrate <=> (S)-Methylmalonate semialdehyde. (S)-3-Hydroxyisobutyrate + NAD+ <=> (S)-Methylmalonate semialdehyde + NADH + H+ (R05066, EC 1.1.1.31). Catalysed by 3-hydroxyisobutyrate dehydrogenase: C7H73_00410, mmsB (C7H73_09850).
  (S)-Methylmalonate semialdehyde <=> Propanoyl-CoA. (S)-Methylmalonate semialdehyde + CoA + NAD+ <=> Propanoyl-CoA + CO2 + NADH + H+ (R00935, EC 1.2.1.27). Catalysed by malonate-semialdehyde dehydrogenase (acetylating) / methylmalonate-semialdehyde dehydrogenase: mmsA.
  (S)-Methylmalonate semialdehyde <=> Methylmalonate. (S)-Methylmalonate semialdehyde + NAD+ + H2O <=> Methylmalonate + NADH + H+ (R03869, EC 1.2.1.3). Catalysed by aldehyde dehydrogenase (NAD+): C7H73_09760.
  (S)-Methylmalonate semialdehyde <=> L-3-Aminoisobutanoate. L-Alanine + (S)-Methylmalonate semialdehyde <=> Pyruvate + L-3-Aminoisobutanoate (R04187, EC 2.6.1.18). Catalysed by beta-alanine--pyruvate transaminase: C7H73_00815.
  2-Methylpropanoyl-CoA <=> [Dihydrolipoyllysine-residue (2-methylpropanoyl)transferase] S-(2-methylpropanoyl)dihydrolipoyllysine. 2-Methylpropanoyl-CoA + Enzyme N6-(dihydrolipoyl)lysine <=> CoA + [Dihydrolipoyllysine-residue (2-methylpropanoyl)transferase] S-(2-methylpropanoyl)dihydrolipoyllysine (R02662, EC 2.3.1.168). Catalysed by 2-oxoisovalerate dehydrogenase E2 component (dihydrolipoyl transacylase): C7H73_15170.
  (9Z,12Z,15Z)-Octadecatrienoic acid <=> Phosphatidylcholine. Phosphatidylcholine + H2O <=> 1-Acyl-sn-glycero-3-phosphocholine + (9Z,12Z,15Z)-Octadecatrienoic acid (R07859, EC 3.1.1.4). Catalysed by phospholipase A1/A2: C7H73_03400.
  (9Z,12Z,15Z)-Octadecatrienoic acid <=> Phosphatidylcholine. Phosphatidylcholine + H2O <=> 2-Acyl-sn-glycero-3-phosphocholine + (9Z,12Z,15Z)-Octadecatrienoic acid (R07860, EC 3.1.1.32). Catalysed by phospholipase A1/A2: C7H73_03400.
  D-Phenylalanine <=> Phenylpyruvate. D-Phenylalanine + H2O + Quinone <=> Phenylpyruvate + Ammonia + Hydroquinone (R01374, EC 1.4.5.1). Catalysed by D-amino-acid dehydrogenase: C7H73_02045, C7H73_03335, C7H73_09945.
  Phenylpyruvate <=> 2-Hydroxyphenylacetate. Phenylpyruvate + Oxygen <=> 2-Hydroxyphenylacetate + CO2 (R01372, EC 1.13.11.27). Catalysed by 4-hydroxyphenylpyruvate dioxygenase: hppD.
  3-Fumarylpyruvate <=> Fumarate + Pyruvate. 3-Fumarylpyruvate + H2O <=> Fumarate + Pyruvate (R01085, EC 3.7.1.20). Catalysed by fumarylpyruvate hydrolase: C7H73_09350.
  L-Phenylalanine <=> L-Tyrosine. Tetrahydrobiopterin + L-Phenylalanine + Oxygen <=> Dihydrobiopterin + L-Tyrosine + H2O (R01795, EC 1.14.16.1). Catalysed by phenylalanine-4-hydroxylase: C7H73_15300.
  (S)-4-Hydroxymandelate <=> 4-Hydroxyphenylglyoxylate. (S)-4-Hydroxymandelate + Oxygen <=> 4-Hydroxyphenylglyoxylate + Hydrogen peroxide (R06633, EC 1.1.3.46). Catalysed by 4-hydroxymandelate oxidase: C7H73_03560.
  Itaconate <=> Itaconyl-CoA. ATP + Itaconate + CoA <=> ADP + Orthophosphate + Itaconyl-CoA (R02404, EC 6.2.1.5). Catalysed by succinyl-CoA synthetase alpha subunit: C7H73_02980; succinyl-CoA synthetase beta subunit: C7H73_02985.
  GTP <=> Guanosine 3'-diphosphate 5'-triphosphate. ATP + GTP <=> AMP + Guanosine 3'-diphosphate 5'-triphosphate (R00429, EC 2.7.6.5). Catalysed by GTP pyrophosphokinase: C7H73_09690; GTP diphosphokinase / guanosine-3',5'-bis(diphosphate) 3'-diphosphatase: C7H73_13430; GTP pyrophosphokinase: C7H73_09425.
  Guanosine 3'-diphosphate 5'-triphosphate <=> Guanosine 3',5'-bis(diphosphate). Guanosine 3'-diphosphate 5'-triphosphate + H2O <=> Guanosine 3',5'-bis(diphosphate) + Orthophosphate (R03409, EC 3.6.1.11, 3.6.1.40). Catalysed by exopolyphosphatase / guanosine-5'-triphosphate,3'-diphosphate pyrophosphatase: C7H73_07680.
  Guanosine 3',5'-bis(diphosphate) <=> GDP. Guanosine 3',5'-bis(diphosphate) + H2O <=> GDP + Diphosphate (R00336, EC 3.1.7.2). Catalysed by GTP diphosphokinase / guanosine-3',5'-bis(diphosphate) 3'-diphosphatase: C7H73_13430.
  GDP <=> GTP. GTP + Pyruvate <=> GDP + Phosphoenolpyruvate (R00430, EC 2.7.1.40). Catalysed by pyruvate kinase: pyk.
  3',5'-Cyclic GMP <=> GMP. 3',5'-Cyclic GMP + H2O <=> GMP (R01234, EC 3.1.4.17). Catalysed by 3',5'-cyclic-nucleotide phosphodiesterase: C7H73_10805.
  Xanthosine 5'-phosphate <=> Xanthosine. Xanthosine 5'-phosphate + H2O <=> Xanthosine + Orthophosphate (R02719, EC 3.1.3.5). Catalysed by 5'-nucleotidase: C7H73_14590; 5'/3'-nucleotidase: C7H73_06540.
  Xanthosine <=> Xanthine. Xanthosine + Orthophosphate <=> Xanthine + alpha-D-Ribose 1-phosphate (R02297, EC 2.4.2.1). Catalysed by purine/pyrimidine-nucleoside phosphorylase: C7H73_07440.
  dGTP <=> dGMP. dGTP + H2O <=> dGMP + Diphosphate (R01855, EC 3.6.1.-). Catalysed by XTP/dITP diphosphohydrolase: rdgB (C7H73_13465).
  dGTP <=> Deoxyguanosine. dGTP + H2O <=> Deoxyguanosine + Triphosphate (R01856, EC 3.1.5.1). Catalysed by dGTPase: C7H73_14210.
  Deoxyguanosine <=> dGMP. dGMP + H2O <=> Deoxyguanosine + Orthophosphate (R01968, EC 3.1.3.5). Catalysed by 5'-nucleotidase: C7H73_14590; 5'/3'-nucleotidase: C7H73_06540.
  GTP <=> dGTP. GTP + Formate <=> dGTP + CO2 + H2O (R11633, EC 1.1.98.6). Catalysed by ribonucleoside-triphosphate reductase (formate): C7H73_02175.
  Dihydrofolate <=> Folate. Dihydrofolate + NAD+ <=> Folate + NADH + H+ (R02235, EC 1.5.1.3). Catalysed by dihydrofolate reductase: C7H73_06740.
  Folate <=> Tetrahydrofolate. Tetrahydrofolate + 2 NAD+ <=> Folate + 2 NADH + 2 H+ (R00937, EC 1.5.1.3). Catalysed by dihydrofolate reductase: C7H73_06740.
  Tetrahydrofolate <=> 10-Formyltetrahydrofolate. 10-Formyltetrahydrofolate + H2O <=> Formate + Tetrahydrofolate (R00944, EC 3.5.1.10). Catalysed by formyltetrahydrofolate deformylase: purU (C7H73_00345).
  Folinic acid <=> 5,10-Methenyltetrahydrofolate. ATP + Folinic acid + H+ <=> ADP + Orthophosphate + 5,10-Methenyltetrahydrofolate (R02301, EC 6.3.3.2). Catalysed by 5-formyltetrahydrofolate cyclo-ligase: C7H73_03545.
  Tetrahydrofolate <=> 10-Formyltetrahydrofolate. L-Methionyl-tRNA + 10-Formyltetrahydrofolate <=> Tetrahydrofolate + N-Formylmethionyl-tRNA (R03940, EC 2.1.2.9). Catalysed by methionyl-tRNA formyltransferase: fmt (C7H73_01615).
  Tetrahydrofolate <=> 5,10-Methenyltetrahydrofolate. 5'-Phosphoribosylglycinamide + 5,10-Methenyltetrahydrofolate + H2O <=> 5'-Phosphoribosyl-N-formylglycinamide + Tetrahydrofolate (R04326, EC 2.1.2.2). Catalysed by phosphoribosylglycinamide formyltransferase 1: C7H73_05340.
  Folate <=> Tetrahydrofolate. Tetrahydrofolate + 2 NADP+ <=> Folate + 2 NADPH + 2 H+ (R00940, EC 1.5.1.3). Catalysed by dihydrofolate reductase: C7H73_06740.
  Dihydrofolate <=> Folate. Dihydrofolate + NADP+ <=> Folate + NADPH + H+ (R02236, EC 1.5.1.3). Catalysed by dihydrofolate reductase: C7H73_06740.
  L-Methionine <=> Methanethiol. O-Acetyl-L-homoserine + Methanethiol <=> L-Methionine + Acetate (R00651, EC 2.5.1.49). Catalysed by O-acetylhomoserine (thiol)-lyase: C7H73_10450, C7H73_11705.
  Thiosulfate <=> Sulfite. Thiosulfate + Cyanide ion <=> Sulfite + Thiocyanate (R01931, EC 2.8.1.1). Catalysed by thiosulfate/3-mercaptopyruvate sulfurtransferase: C7H73_12710.
  P1,P4-Bis(5'-adenosyl)tetraphosphate <=> ADP. P1,P4-Bis(5'-adenosyl)tetraphosphate + H2O <=> 2 ADP (R00125, EC 3.6.1.41). Catalysed by bis(5'-nucleosyl)-tetraphosphatase (symmetrical): C7H73_12165.
  AMP <=> Adenine. AMP + H2O <=> Adenine + D-Ribose 5-phosphate (R00182, EC 3.2.2.4). Catalysed by AMP nucleosidase: C7H73_00050.
  AMP <=> Adenosine. ATP + Adenosine <=> ADP + AMP (R00185, EC 2.7.1.20). Catalysed by adenosine kinase: C7H73_04340.
